Published model iRC1080: Transport, eyespot
Organism: an organism that the file does not name
12 reactions.
The model file names no subsystems; reactions are grouped by the subsystem or pathway that their identifiers have in BiGG, VMH, KEGG or MetaCyc, so a group may be only a fragment of its pathway.

- Acetyl-CoA [chloroplast] ⇌ Acetyl-CoA [eyespot]. acetyl-CoA transport (eyespot), no gene assigned.
- Acetate [chloroplast] ⇌ Acetate [eyespot]. acetate transport, eyespot, no gene assigned.
- CoA [chloroplast] ⇌ CoA [eyespot]. CoA transport (eyespot), no gene assigned.
- H2O [chloroplast] ⇌ H2O [eyespot]. water transport, eyespot, no gene assigned.
- Hexadecanoate (n-C16:0) [chloroplast] ⇌ Hexadecanoate (n-C16:0) [eyespot]. Hexadecanoate (n-C16:0) transport, eyespot, no gene assigned.
- H+ [chloroplast] ⇌ H+ [eyespot]. hydrogen transport, eyespot, no gene assigned.
- NADH [chloroplast] ⇌ NADH [eyespot]. nadh transport, eyespot, no gene assigned.
- NADPH [chloroplast] ⇌ NADPH [eyespot]. nadph transport, eyespot, no gene assigned.
- NADP+ [chloroplast] ⇌ NADP+ [eyespot]. nadp transport, eyespot, no gene assigned.
- NAD+ [chloroplast] ⇌ NAD+ [eyespot]. nad transport, eyespot, no gene assigned.
- Palmitoyl-CoA (n-C16:0CoA) [chloroplast] ⇌ Palmitoyl-CoA (n-C16:0CoA) [eyespot]. palmitoyl-CoA transport (eyespot), no gene assigned.
- all-trans-Retinal [chloroplast] ⇌ all-trans-Retinal [eyespot]. retinal transport (eyespot), no gene assigned.